CD196 (qBioTurin/EpiCell_CDifficile): Urea cycle
Organism: Clostridioides difficile CD196
6 reactions and 7 genes.

1. N-acetylglutamate synthase (ACGS), EC 2.3.1.1
   L-glutamate(1-) + Acetyl-CoA → H+ + CoA + N-acetyl-L-glutamate(2-)  (cytosol)
   Genes: 645462.11.peg.2018

2. Acetylornithine deacetylase, reversible (ACODAr)
   H2O + N(2)-acetyl-L-ornithine ⇌ acetate + Ornithine  (cytosol)
   Genes: 645462.11.peg.2067 or 645462.11.peg.3185 or 645462.11.peg.327

3. ornithine carbamoyltransferase (OCBT), EC 2.1.3.3
   Carbamoyl phosphate + Ornithine ⇌ H+ + phosphate + L-citrulline  (cytosol)
   Genes: 645462.11.peg.2015

4. N-acetyl-g-glutamyl-phosphate reductase (AGPR), EC 1.2.1.38
   NADP+ + phosphate + 2-acetamido-5-oxopentanoate ⇌ H+ + NADPH + N-acetyl-L-gamma-glutamyl phosphate(3-)  (cytosol)
   Genes: 645462.11.peg.2019

5. L-glutamate 5-semialdehyde dehydratase (spontaneous) (G5SADs)
   L-Glutamate 5-semialdehyde → H+ + H2O + 1-Pyrroline-5-carboxylate  (cytosol)

6. spermidine synthase (SPMS), EC 2.5.1.16
   S-Adenosylmethioninamine + Putrescine → H+ + 5-Methylthioadenosine + Spermidine  (cytosol)
   Genes: 645462.11.peg.884

Genes: 645462.11.peg.2018, 645462.11.peg.2067, 645462.11.peg.3185, 645462.11.peg.327, 645462.11.peg.2019, 645462.11.peg.2015, 645462.11.peg.884